Peptidoglycan biosynthesis in Limosilactobacillus reuteri
Subsystem of Lactobacillus reuteri strain 114g (Tjmoutinho/Lactobacillus), a genome-scale metabolic model of Limosilactobacillus reuteri. It holds 7 reactions and 4 genes.
The model file names no subsystems; reactions are grouped by the subsystem or pathway that their identifiers have in BiGG, VMH, KEGG or MetaCyc, so a group may be only a fragment of its pathway.

reaction | equation | compartment | EC | gene rule | PMID
rxn02009_c: UDP-N-acetylmuramoyl-L-alanyl-D-glutamate:L-lysine gamma-ligase (ADP-forming) | ATP + L-Lysine + UDP-N-acetylmuramoyl-L-alanyl-D-glutamate ⇌ ADP + Phosphate + H+ + UDP-N-acetylmuramoyl-L-alanyl-D-glutamyl-L-lysine | cytosol | 6.3.2.7 | 1598_._326_._peg_._2153 | -
rxn03901_c: Undecaprenyl-diphosphate phosphohydrolase | H2O + Bactoprenyl diphosphate → Phosphate + 2 H+ + Undecaprenylphosphate | cytosol | 3.6.1.27 | - | -
rxn03903_c: UDPMurAc(oyl-L-Ala-D-gamma-Glu-L-Lys-D-Ala-D-Ala):undecaprenyl-phosphate phospho-N-acetylmuramoyl-pentapeptide-transferase | Undecaprenylphosphate + UDPMurAc(oyl-L-Ala-D-gamma-Glu-L-Lys-D-Ala-D-Ala) ⇌ UMP + MurAc(oyl-L-Ala-D-gamma-Glu-L-Lys-D-Ala-D-Ala)-diphospho- undecaprenol | cytosol | 2.7.8.13 | 1598_._326_._peg_._603 | -
rxn03904_c: UDP-N-acetylmuramoyl-L-alanyl-gamma-D-glutamyl-meso-2,6-diaminopimeloyl-D-alanyl-D-alanine:undecaprenyl-phosphate phospho-N-acetylmuramoyl-pentapeptide-transferase | Undecaprenylphosphate + UDP-N-acetylmuramoyl-L-alanyl-D-glutamyl-6-carboxy-L-lysyl-D-alanyl- D-alanine ⇌ UMP + Undecaprenyl-diphospho-N-acetylmuramoyl-L-alanyl-D-glutamyl-meso-2-6-diaminopimeloyl-D-alanyl-D-alanine | cytosol | 2.7.8.13 | 1598_._326_._peg_._603 | -
rxn03408_c: UDP-N-acetyl-D-glucosamine:undecaprenyl-diphospho-N-acetylmuramoyl-L-alanyl-gamma-D-glutamyl-meso-2,6-diaminopimeloyl-D-alanyl-D-alanine 4-beta-N-acetylglucosaminlytransferase | UDP-N-acetylglucosamine + Undecaprenyl-diphospho-N-acetylmuramoyl-L-alanyl-D-glutamyl-meso-2-6-diaminopimeloyl-D-alanyl-D-alanine ⇌ UDP + Undecaprenyl-diphospho-N-acetylmuramoyl--N-acetylglucosamine-L-ala-D-glu-meso-2-6-diaminopimeloyl-D-ala-D-ala | cytosol | 2.4.1.227 | 1598_._326_._peg_._605 | -
rxn03933_c: UDP-N-acetyl-D-glucosamine:N-acetyl-alpha-D-muramyl(oyl-L-Ala-gamma-D-Glu-L-Lys-D-Ala-D-Ala)-diphosphoundecaprenol 4-beta-N-acetylglucosaminlytransferase | UDP-N-acetylglucosamine + MurAc(oyl-L-Ala-D-gamma-Glu-L-Lys-D-Ala-D-Ala)-diphospho- undecaprenol ⇌ UDP + Undecaprenyl-diphospho-N-acetylmuramoyl-(N-acetylglucosamine)-L-alanyl-gamma-D-glutamyl-L-lysyl-D-alanyl-D-alanine | cytosol | 2.4.1.227 | 1598_._326_._peg_._605 | -
rxn03407_c: Undecaprenyl-diphospho-N-acetylmuramoyl-(N-acetylglucosamine)-L-alanyl-gamma-D-glutamyl-L-lysyl-D-alanyl-D-alanine:ammonia ligase (ADP-forming) | ATP + NH3 + Undecaprenyl-diphospho-N-acetylmuramoyl-(N-acetylglucosamine)-L-alanyl-gamma-D-glutamyl-L-lysyl-D-alanyl-D-alanine → ADP + Phosphate + H+ + Undecaprenyl-diphospho-N-acetylmuramoyl-(N-acetylglucosamine)-L-alanyl-D-isoglutaminyl-L-lysyl-D-alanyl-D-alanine | cytosol | 6.3.5.- | 1598_._326_._peg_._2160 | -

Genes: 1598_._326_._peg_._605, 1598_._326_._peg_._603, 1598_._326_._peg_._2153, 1598_._326_._peg_._2160